One subsystem of GCF_003149285.1 (pascalaldo/bigg_models_data), a genome-scale metabolic model of an organism or community that the file does not name: 3 reactions and 3 genes.
The model file names no subsystems; reactions are grouped by the subsystem or pathway that their identifiers have in BiGG, VMH, KEGG or MetaCyc, so a group may be only a fragment of its pathway.

1. D-alanine transaminase, EC 2.6.1.21
   2-Oxoglutarate + D-Alanine <-> D-Glutamate + Pyruvate  (cytosol)
   Genes: CLOINNGCF_003149285_12650 or CLOINNGCF_003149285_12725

2. OIVD2E
   (S)-3-Methyl-2-oxopentanoate + Coenzyme A + 4 H+ + Nicotinamide adenine dinucleotide -> CO2 + 2-methylbutanoyl-CoA + Nicotinamide adenine dinucleotide - reduced  (cytosol)

3. SR5
   Glycine betaine + Phosphate + Reduced thioredoxin + H+ -> Acetyl phosphate + H2O + Trimethylamine + Oxidized thioredoxin  (cytosol)
   Genes: CLOINNGCF_003149285_09725

Subsystem: Stickland Reaction